Pseudomonas_SEED_model (SystemsBioinformatics/pub-data): Glycolysis / Gluconeogenesis
Organism: Pseudomonas putida KT2440
21 reactions and 39 genes.
The model file names no subsystems; reactions are grouped by the subsystem or pathway that their identifiers have in BiGG, VMH, KEGG or MetaCyc, so a group may be only a fragment of its pathway.

1. ITP oxaloacetate carboxy lyase adding ITP phosphoenolpyruvate forming (R_rxn00519_c0), EC 4.1.1.32
   Oxaloacetate + ITP <-> CO2 + Phosphoenolpyruvate + IDP  (cytosol_0)
   Genes: PP_5285
   Note: PROTEIN_ASSOCIATION:PP_5285

2. ATP pyruvate 2 O phosphotransferase (R_rxn00148_c0), EC 2.7.1.40
   ATP + Pyruvate <-> H+ + ADP + Phosphoenolpyruvate  (cytosol_0)
   Genes: PP_4301 or PP_1362
   Note: PROTEIN_ASSOCIATION:(PP_4301 or PP_1362)

3. 2 phospho D glycerate hydro lyase phosphoenolpyruvate forming (R_rxn00459_c0), EC 4.2.1.11
   2-Phospho-D-glycerate <-> H2O + Phosphoenolpyruvate  (cytosol_0)
   Genes: PP_1612
   Note: PROTEIN_ASSOCIATION:PP_1612

4. GTP oxaloacetate carboxy lyase adding GTPphosphoenolpyruvate forming (R_rxn00305_c0), EC 4.1.1.32
   Oxaloacetate + GTP -> CO2 + GDP + Phosphoenolpyruvate  (cytosol_0)
   Genes: PP_5285
   Note: PROTEIN_ASSOCIATION:PP_5285

5. S Lactate NAD plus oxidoreductase (R_rxn00499_c0), EC 1.1.1.27
   NAD + L-Lactate <-> H+ + Pyruvate + NADH  (cytosol_0)
   Genes: PP_4736 or PP_4736
   Note: PROTEIN_ASSOCIATION:(PP_4736 or PP_4736)

6. pyruvate thiamin diphosphate acetaldehydetransferase decarboxylating (R_rxn00011_c0), EC 1.2.4.1, 2.2.1.6, 4.1.1.1
   H+ + TPP + Pyruvate -> 2-Hydroxyethyl-ThPP + CO2  (cytosol_0)
   Genes: (PP_4680 and PP_4679) or PP_0339
   Note: PROTEIN_ASSOCIATION:((PP_4680 and PP_4679) or PP_0339)

7. R03270 (R_rxn02342_c0), EC 1.2.4.1
   Lipoamide + 2-Hydroxyethyl-ThPP <-> TPP + S-Acetyldihydrolipoamide  (cytosol_0)
   Genes: PP_0339
   Note: PROTEIN_ASSOCIATION:PP_0339

8. acetyl CoA enzyme N6 dihydrolipoyllysine S acetyltransferase (R_rxn01871_c0), EC 2.3.1.12
   Acetyl-CoA + Dihydrolipoamide <-> CoA + S-Acetyldihydrolipoamide  (cytosol_0)
   Genes: PP_0338 or PP_0553
   Note: PROTEIN_ASSOCIATION:(PP_0338 or PP_0553)

9. 2 Phospho D glycerate 2 3 phosphomutase (R_rxn01106_c0), EC 5.4.2.1, 5.4.2.11, 5.4.2.12
   2-Phospho-D-glycerate <-> 3-Phosphoglycerate  (cytosol_0)
   Genes: PP_5056
   Note: PROTEIN_ASSOCIATION:PP_5056

10. ATP 3 phospho D glycerate 1 phosphotransferase (R_rxn01100_c0), EC 2.7.2.3
   ATP + 3-Phosphoglycerate <-> ADP + 1,3-Bisphospho-D-glycerate  (cytosol_0)
   Genes: PP_4963
   Note: PROTEIN_ASSOCIATION:PP_4963

11. D glyceraldehyde 3 phosphate NAD plus oxidoreductase phosphorylating (R_rxn00781_c0), EC 1.2.1.12, 1.2.1.59
   Phosphate + NAD + Glyceraldehyde3-phosphate <-> H+ + NADH + 1,3-Bisphospho-D-glycerate  (cytosol_0)
   Genes: PP_1009
   Note: PROTEIN_ASSOCIATION:PP_1009

12. 3 phospho D glycerate 1 2 phosphomutase (R_rxn01216_c0), EC 5.4.2.1, 5.4.2.4
   H+ + 1,3-Bisphospho-D-glycerate <-> DPG  (cytosol_0)
   Genes: PP_1777 or PP_5288
   Note: PROTEIN_ASSOCIATION:(PP_1777 or PP_5288)

13. D glyceraldehyde 3 phosphate NADP plus oxidoreductase phosphorylating (R_rxn00782_c0), EC 1.2.1.13, 1.2.1.59
   H+ + NADPH + 1,3-Bisphospho-D-glycerate -> Phosphate + NADP + Glyceraldehyde3-phosphate  (cytosol_0)
   Genes: PP_2149 or PP_0213
   Note: PROTEIN_ASSOCIATION:(PP_2149 or PP_0213)

14. D glyceraldehyde 3 phosphate aldose ketose isomerase (R_rxn00747_c0), EC 5.3.1.1
   Glyceraldehyde3-phosphate <-> Glycerone-phosphate  (cytosol_0)
   Genes: PP_4715
   Note: PROTEIN_ASSOCIATION:PP_4715

15. ethanol NAD plus oxidoreductase (R_rxn00543_c0), EC 1.1.1.1, 1.1.1.71
   NAD + Ethanol <-> H+ + NADH + Acetaldehyde  (cytosol_0)
   Genes: (PP_2650 or PP_3839 or PP_4760 or PP_2682 or PP_2049 or PP_2426) or (PP_3839 or PP_2650 or PP_2682 or PP_4760 or PP_2426 or PP_2049)
   Note: PROTEIN_ASSOCIATION:((PP_2650 or PP_3839 or PP_4760 or PP_2682 or PP_2049 or PP_2426) or (PP_3839 or PP_2650 or PP_2682 or PP_4760 or PP_2426 or PP_2049))

16. Acetaldehyde NAD plus oxidoreductase (R_rxn00506_c0), EC 1.2.1.3, 1.2.1.5
   H2O + NAD + Acetaldehyde -> 2 H+ + NADH + Acetate  (cytosol_0)
   Genes: PP_3646 or PP_2680 or PP_3463 or PP_5278 or PP_5120 or PP_2589 or PP_0545 or PP_1948 or PP_2487
   Note: PROTEIN_ASSOCIATION:(PP_3646 or PP_2680 or PP_3463 or PP_5278 or PP_5120 or PP_2589 or PP_0545 or PP_1948 or PP_2487)

17. alpha D Glucose 1 phosphate 1 6 phosphomutase (R_rxn00704_c0), EC 5.4.2.2, 5.4.2.5
   Glucose-1-phosphate <-> D-glucose-6-phosphate  (cytosol_0)
   Genes: PP_3578 or PP_5288
   Note: PROTEIN_ASSOCIATION:(PP_3578 or PP_5288)

18. alpha D Glucose 6 phosphate ketol isomerase (R_rxn01977_c0), EC 5.1.3.15, 5.3.1.9
   D-glucose-6-phosphate <-> beta-D-Glucose 6-phosphate  (cytosol_0)
   Genes: PP_1808 or PP_4701
   Note: PROTEIN_ASSOCIATION:(PP_1808 or PP_4701)

19. beta D Glucose 6 phosphate ketol isomerase (R_rxn02380_c0), EC 5.3.1.9
   beta-D-Glucose 6-phosphate <-> D-fructose-6-phosphate  (cytosol_0)
   Genes: PP_1808 or PP_4701
   Note: PROTEIN_ASSOCIATION:(PP_1808 or PP_4701)

20. ATP beta D glucose 6 phosphotransferase (R_rxn01169_c0), EC 2.7.1.1, 2.7.1.2
   ATP + beta-D-Glucose <-> H+ + ADP + beta-D-Glucose 6-phosphate  (cytosol_0)
   Genes: PP_1011
   Note: PROTEIN_ASSOCIATION:PP_1011

21. D glucose 1 epimerase (R_rxn01171_c0), EC 5.1.3.3
   D-Glucose <-> beta-D-Glucose  (cytosol_0)
   Genes: PP_1020 or PP_1165
   Note: PROTEIN_ASSOCIATION:(PP_1020 or PP_1165)